Pathway: Biosynthesis of siderophore group nonribosomal peptides - Yersinia pestis Pestoides F (biovar Antiqua)
KEGG pathway ypp01053
Organism: Yersinia pestis Pestoides F (biovar Antiqua) (Prokaryotes > Bacteria > Enterobacteria > Yersinia)
Genes are placed on KEGG's reference pathway by orthology. The organism may not use every step.
Class: Metabolism > Metabolism of terpenoids and polyketides

[Reactions]
* Chorismate <=> Isochorismate (R01717, EC 5.4.4.2). Catalysed by menaquinone-specific isochorismate synthase: YPDSF_1938.
* 2,3-Dihydroxybenzoate => Enterochelin. 6 ATP + 3 2,3-Dihydroxybenzoate + 3 L-Serine <=> Enterochelin + 6 AMP + 6 Diphosphate (R07644, EC 6.3.2.14). Catalysed by enterobactin synthetase component D / holo-[acyl-carrier protein] synthase: YPDSF_1396.
* Isochorismate => Salicylate. Isochorismate <=> Salicylate + Pyruvate (R06602, EC 4.2.99.21). Catalysed by salicylate synthetase: YPDSF_1209.

[Other genes on the map]
* YPDSF_1218: yersiniabactin siderophore biosynthetic protein [K04783; EC 6.3.2.-]
* YPDSF_1214: yersiniabactin biosynthetic protein [K04784]
* YPDSF_1216: yersiniabactin biosynthetic protein YbtU [K04785]
* YPDSF_1215: yersiniabactin biosynthetic protein [K04786]
